A KEGG organism pathway
Organism: Alicyclobacillus acidocaldarius subsp. acidocaldarius Tc-4-1 (Prokaryotes > Bacteria > Bacilli > Alicyclobacillus)
Genes are placed on KEGG's reference pathway by orthology. The organism may not use every step.

## Reaction sequence 1
1) L-Aspartate => Iminoaspartate. L-Aspartate + Oxygen <=> Iminoaspartate + Hydrogen peroxide (R00481, EC 1.4.3.16). Catalysed by L-aspartate oxidase: nadB (TC41_2769).
2) Iminoaspartate => Quinolinate. Quinolinate + 2 H2O + Orthophosphate <=> Iminoaspartate + Glycerone phosphate (R04292, EC 2.5.1.72). Catalysed by quinolinate synthase: nadA (TC41_2768).
3) Quinolinate => Nicotinate D-ribonucleotide. Nicotinate D-ribonucleotide + Diphosphate + CO2 <=> Quinolinate + 5-Phospho-alpha-D-ribose 1-diphosphate (R03348, EC 2.4.2.19). Catalysed by nicotinate-nucleotide pyrophosphorylase (carboxylating): TC41_0797.
4) Nicotinate D-ribonucleotide <=> Deamino-NAD+. ATP + Nicotinate D-ribonucleotide <=> Diphosphate + Deamino-NAD+ (R03005, EC 2.7.7.18). Catalysed by nicotinate-nucleotide adenylyltransferase: nadD (TC41_2131).
5) Deamino-NAD+ => NAD+. ATP + Deamino-NAD+ + Ammonia <=> AMP + Diphosphate + NAD+ (R00189, EC 6.3.1.5). Catalysed by NAD+ synthase: nadE (TC41_2237).

## Further reactions
* Succinate semialdehyde => Succinate. Succinate semialdehyde + NAD+ + H2O <=> Succinate + NADH + H+ (R00713, EC 1.2.1.16). Catalysed by succinate-semialdehyde dehydrogenase / glutarate-semialdehyde dehydrogenase: gabD (TC41_0812).
* Succinate semialdehyde => Succinate. Succinate semialdehyde + NADP+ + H2O <=> Succinate + NADPH + H+ (R00714, EC 1.2.1.16, 1.2.1.79). Catalysed by succinate-semialdehyde dehydrogenase / glutarate-semialdehyde dehydrogenase: gabD.
* Nicotinate D-ribonucleotide <=> Nicotinate. Nicotinate D-ribonucleotide + Diphosphate + ADP + Orthophosphate <=> Nicotinate + 5-Phospho-alpha-D-ribose 1-diphosphate + ATP + H2O + H+ (R01724, EC 6.3.4.21). Catalysed by nicotinate phosphoribosyltransferase: pncB (TC41_1010).
* Nicotinate D-ribonucleotide => Nicotinate D-ribonucleoside. Nicotinate D-ribonucleotide + H2O <=> Nicotinate D-ribonucleoside + Orthophosphate (R03346, EC 3.1.3.5). Catalysed by 5'-nucleotidase: TC41_0565; 5'/3'-nucleotidase: surE (TC41_1539).
* Nicotinate D-ribonucleoside <=> Nicotinate. Nicotinate D-ribonucleoside + Orthophosphate <=> Nicotinate + alpha-D-Ribose 1-phosphate + H+ (R02295, EC 2.4.2.1). Catalysed by purine-nucleoside phosphorylase: deoD (TC41_3182).
* Nicotinamide D-ribonucleotide <=> NAD+. ATP + Nicotinamide D-ribonucleotide <=> Diphosphate + NAD+ (R00137, EC 2.7.7.18). Catalysed by nicotinate-nucleotide adenylyltransferase: nadD.
* NAD+ => NADP+. ATP + NAD+ <=> ADP + NADP+ (R00104, EC 2.7.1.23). Catalysed by NAD+ kinase: TC41_1670.
* NAD+ => Nicotinamide. NAD+ + Histone N6-acetyl-L-lysine + H2O <=> Nicotinamide + Histone-L-lysine + O-Acetyl-ADP-ribose + H+ (R10633, EC 2.3.1.286). Catalysed by NAD-dependent protein deacetylase/lipoamidase: npdA (TC41_1624).
* NAD+ => Nicotinamide. NAD+ + Protein N6-acetyl-L-lysine + H2O <=> Nicotinamide + Protein lysine + O-Acetyl-ADP-ribose + H+ (R10634, EC 2.3.1.286). Catalysed by NAD-dependent protein deacetylase/lipoamidase: npdA.
* Nicotinamide D-ribonucleotide => Nicotinamide-beta-riboside. Nicotinamide D-ribonucleotide + H2O <=> Nicotinamide-beta-riboside + Orthophosphate (R02323, EC 3.1.3.5). Catalysed by 5'-nucleotidase: TC41_0565; 5'/3'-nucleotidase: surE.
* Nicotinamide-beta-riboside <=> Nicotinamide. Nicotinamide-beta-riboside + Orthophosphate <=> Nicotinamide + alpha-D-Ribose 1-phosphate (R02294, EC 2.4.2.1). Catalysed by purine-nucleoside phosphorylase: deoD.

This pathway is Nicotinate and nicotinamide metabolism - Alicyclobacillus acidocaldarius subsp. acidocaldarius Tc-4-1.
KEGG pathway aad00760
Class: Metabolism > Metabolism of cofactors and vitamins

## Modules complete in this genome
* NAD biosynthesis, aspartate => quinolinate => NAD (M00115)
